Nucleotide salvage pathway in Lactobacillus fermentum IFO 3956
Subsystem of AGORA2 Lactobacillus fermentum IFO 3956, a genome-scale metabolic model of Lactobacillus fermentum IFO 3956, version 2.01. It holds 4 reactions and 4 genes.
Reactions are grouped by the subsystem they have in other AGORA2 strains.

1. Adenine Phosphoribosyltransferase (ADPT), EC 2.4.2.7, 2.4.2.8
   Adenine + 5-Phospho-alpha-D-ribose 1-diphosphate => AMP + Diphosphate  (cytoplasm)
   Genes: 334390.12.peg.1071 or 334390.12.peg.705
   Rhea 16612; KEGG R00190; MetaNetX MNXR95482

2. Guanine Phosphoribosyltransferase (GUAPRT), EC 2.4.2.22, 2.4.2.7, 2.4.2.8
   Guanine + 5-Phospho-alpha-D-ribose 1-diphosphate => GMP + Diphosphate  (cytoplasm)
   Genes: 334390.12.peg.252
   Rhea 25427; KEGG R01229; MetaNetX MNXR100409

3. Hypoxanthine Phosphoribosyltransferase (Hypoxanthine) (HXPRT), EC 2.4.2.8
   Hypoxanthine + 5-Phospho-alpha-D-ribose 1-diphosphate => IMP + Diphosphate  (cytoplasm)
   Genes: 334390.12.peg.252
   Rhea 17976; KEGG R01132; MetaNetX MNXR100752

4. uracil phosphoribosyltransferase (UPPRT), EC 2.4.2.9
   5-Phospho-alpha-D-ribose 1-diphosphate + uracil => Diphosphate + UMP  (cytoplasm)
   Genes: 334390.12.peg.48 and 334390.12.peg.48
   KEGG R00966; MetaNetX MNXR105142